AGORA2 Escherichia coli KTE190: Inositol phosphate metabolism
Organism: Escherichia coli KTE190
11 reactions and 10 genes.

1. 1-Phosphatidyl-1D-Myo-Inositol-3, 4-Bisphosphate 4-Phosphohydrolase (HMR_6549), EC 3.1.3.66
   H2O + 1-phosphatidyl-1D-myo-inositol 3,4-bisphosphate(5-) -> 1-phosphatidyl-1D-myo-inositol 3-phosphate(3-) + phosphate  (cytosol)
   Genes: A13Q_RS22230
   Rhea 17196; KEGG R07299

2. Inositol-1, 4, 5-Trisphosphate 3-Kinase (MI145PK)
   ATP + 1D-myo-inositol 1,4,5-trisphosphate(6-) -> ADP + H+ + 1D-myo-inositol 1,3,4,5-tetrakisphosphate(8-)  (cytosol)
   Genes: A13Q_RS16635 or WP_000570555.1
   MetaNetX MNXR101564

3. Inositol-1, 3, 4, 5-Trisphosphate 5-Phosphatase (MI1345PP)
   H2O + 1D-myo-inositol 1,3,4,5-tetrakisphosphate(8-) -> 1D-myo-inositol 1,3,4-trisphosphate(6-) + phosphate  (cytosol)
   Genes: WP_000589446.1
   MetaNetX MNXR100889

4. Inositol-1, 4, 5-Trisphosphate 5-Phosphatase (MI145PP)
   H2O + 1D-myo-inositol 1,4,5-trisphosphate(6-) -> (1R,2R,3R,4R,5R,6S)-2,3,5,6-tetrahydroxy-4-(phosphonatooxy)cyclohexyl phosphate + phosphate  (cytosol)
   Genes: WP_000589446.1
   MetaNetX MNXR101565

5. Myo-Inositol 1-Phosphatase (MI1PP), EC 3.1.3.25
   H2O + 1D-myo-inositol 1-phosphate(2-) -> myo-inositol + phosphate  (cytosol)
   Genes: A13Q_RS08570
   Rhea 27673; KEGG R01185; MetaNetX MNXR101570

6. Inositol-3, 4-Bisphosphate 4-Phosphatase (MI34PP), EC 3.1.3.66
   H2O + 1D-myo-Inositol 3,4-bisphosphate -> 1D-myo-inositol 3-phosphate(2-) + phosphate  (cytosol)
   Genes: A13Q_RS22230
   MetaNetX MNXR100776

7. Myo-Inositol 3-Phosphatase (MI3PP), EC 3.1.3.25
   H2O + 1D-myo-inositol 3-phosphate(2-) -> myo-inositol + phosphate  (cytosol)
   Genes: A13Q_RS08570
   Rhea 30742; KEGG R01187; MetaNetX MNXR101574

8. Myo-Inositol 4-Phosphatase (MI4PP), EC 3.1.3.25
   H2O + 1D-myo-inositol 4-phosphate(2-) -> myo-inositol + phosphate  (cytosol)
   Genes: A13Q_RS08570
   Rhea 30738; KEGG R01186; MetaNetX MNXR101579

9. myo-Inositol-hexakisphosphate 6-phosphohydrolase (MINOHPPH)
   H2O + myo-inositol hexakisphosphate(12-) <-> myo-inositol 1,3,4,5,6-pentakisphosphate(10-) + phosphate  (cytosol)
   Genes: A13Q_RS21310 or WP_001132956.1

10. Phosphatidylinositol-3,4,5-trisphosphate 3-phosphohydrolase (PITPPH)
   H2O + 1-phosphatidyl-1D-myo-inositol 3,4,5-trisphosphate(7-) <-> phosphatidylinositol 4,5-bisphosphate + phosphate  (cytosol)
   Genes: WP_000949103.1

11. ATP:1-phosphatidyl-1D-myo-inositol-4-phosphate 5-phosphotransferase (PMIPPT)
   ATP + 1-phosphatidyl-1D-myo-inositol 4-phosphate(3-) <-> ADP + H+ + phosphatidylinositol 4,5-bisphosphate  (cytosol)
   Genes: WP_000818618.1 or WP_000193393.1

Genes: A13Q_RS22230, WP_000589446.1, A13Q_RS16635, WP_000570555.1, A13Q_RS08570, A13Q_RS21310, WP_001132956.1, WP_000949103.1, WP_000818618.1, WP_000193393.1